One subsystem of iSyn706 (extrevaro/CYANICA), a genome-scale metabolic model of an organism or community that the file does not name: 3 reactions.

1. 2,3,4,5-tetrahydrodipicolinate:NAD+ 4-oxidoreductase
   H2O + NAD+ + 2,3,4,5-Tetrahydrodipicolinate -> H+ + NADH + (2S,4S)-4-Hydroxy-2,3,4,5-tetrahydrodipicolinate  (cytoplasm)

2. 2,3,4,5-tetrahydrodipicolinate:NADP+ 4-oxidoreductase
   H2O + NADP+ + 2,3,4,5-Tetrahydrodipicolinate -> H+ + NADPH + (2S,4S)-4-Hydroxy-2,3,4,5-tetrahydrodipicolinate  (cytoplasm)

3. L-aspartate-4-semialdehyde hydro-lyase [adding pyruvate and cyclizing; (2S,4S)-4-hydroxy-2,3,4,5-tetrahydrodipicolinate-forming]
   Pyruvate + L-Aspartate 4-semialdehyde -> H2O + (2S,4S)-4-Hydroxy-2,3,4,5-tetrahydrodipicolinate  (cytoplasm)

Subsystem: Monobactam biosynthesis